Gut microbiome atlas model msp_0019: Amino sugar and nucleotide sugar metabolism
Organism: Bacteroides faecis (metagenomic species pangenome msp_0019)
26 reactions.
The model file names no subsystems; reactions are grouped by the subsystem or pathway that their identifiers have in BiGG, VMH, KEGG or MetaCyc, so a group may be only a fragment of its pathway.

reaction | equation | compartment | EC | gene rule | PMID
Hexosaminidase | H2O + Chitobiose => 2 N-Acetyl-D-glucosamine | cytosol | 3.2.1.52 | - | -
ATP:N-acetyl-D-glucosamine 6-phosphotransferase | ATP + N-Acetyl-D-glucosamine => ADP + N-Acetyl-D-glucosamine 6-phosphate | cytosol | 2.7.1.59 | - | -
N-Acetyl-D-glucosamine-6-phosphate amidohydrolase | H2O + N-Acetyl-D-glucosamine 6-phosphate => Acetate + D-Glucosamine phosphate | cytosol | 3.5.1.25 | - | -
D-Glucosamine-6-phosphate ketol-isomerase(deaminating) | H2O + D-Glucosamine phosphate <=> NH3 + D-fructose-6-phosphate | cytosol | 3.5.99.6 | - | -
D-Glucosamine 1-phosphate 1,6-phosphomutase | D-Glucosamine1-phosphate <=> D-Glucosamine phosphate | cytosol | 5.4.2.10, 5.4.2.2 | - | -
N-Acyl-D-glucosamine 2-epimerase | N-Acetyl-D-glucosamine <=> N-Acetyl-D-mannosamine | cytosol | 5.1.3.8 | - | -
N-Acetylneuraminate pyruvate-lyase (pyruvate-phosphorylating) | H2O + Phosphoenolpyruvate + N-Acetyl-D-mannosamine => Phosphate + H+ + Neu5Ac | cytosol | 2.5.1.56, 4.1.3.19 | - | -
CTP:N-acylneuraminate cytidylyltransferase | CTP + Neu5Ac => PPi + CMP-N-acetylneuraminate | cytosol | 2.7.7.43 | - | -
ATP:N-acyl-D-mannosamine 6-phosphotransferase | ATP + N-Acetyl-D-mannosamine => ADP + N-Acetylmannosamine 6-phosphate | cytosol | 2.7.1.60 | - | -
N-Acetylneuraminate 9-phosphate pyruvate-lyase | H2O + Phosphoenolpyruvate + N-Acetylmannosamine 6-phosphate => Phosphate + H+ + N-Acetylneuraminate 9-phosphate | cytosol | 2.5.1.56, 2.5.1.57 | - | -
ATP:D-glucosamine phosphotransferase | ATP + GLUM => ADP + D-Glucosamine phosphate | cytosol | 2.7.1.1, 2.7.1.8 | - | -
CDPglucose 4,6-hydro-lyase | CDP-glucose => H2O + CDP-4-dehydro-6-deoxy-D-glucose | cytosol | 4.2.1.45 | - | -
CTP:N-acylneuraminate cytidylyltransferase | CTP + NeuNGc => PPi + CMP-NeuNGc | cytosol | 2.7.7.43 | - | -
Acetyl-CoA:D-glucosamine-1-phosphate N-acetyltransferase | Acetyl-CoA + D-Glucosamine1-phosphate => CoA + H+ + N-Acetyl-D-glucosamine1-phosphate | cytosol | 2.3.1.157, 2.3.1.4 | - | -
UTP:N-acetyl-alpha-D-glucosamine-1-phosphate uridylyltransferase | UTP + N-Acetyl-D-glucosamine1-phosphate <=> PPi + UDP-N-acetylglucosamine | cytosol | 2.7.7.23 | - | -
UDP-N-acetyl-D-glucosamine 4-epimerase | UDP-N-acetylglucosamine <=> UDP-N-acetyl-D-galactosamine | cytosol | 5.1.3.7 | - | -
rxn04703 | H2O + 2 NAD + UDP-N-acetyl-D-galactosamine => 2 NADH + 3 H+ + UDP-N-acetyl-D-galactosaminuronic acid | cytosol | 1.1.1.- | - | -
UDP-N-acetyl-D-glucosamine 2-epimerase | UDP-N-acetylglucosamine <=> UDP-N-acetyl-D-mannosamine | cytosol | 5.1.3.14 | - | -
rxn01953 | H2O + UDP-N-acetyl-D-mannosamine => UDP + N-Acetyl-D-mannosamine | cytosol | 3.1.4.-, 5.1.3.14 | - | -
UDP-N-acetyl-D-mannosamine:NAD+ 1-oxidoreductase | H2O + 2 NAD + UDP-N-acetyl-D-mannosamine => 2 NADH + 3 H+ + UDP-N-acetyl-D-mannosaminouronate | cytosol | 1.1.1.- | - | -
Phosphoenolpyruvate:UDP-N-acetyl-D-glucosamine | UDP-N-acetylglucosamine + Phosphoenolpyruvate <=> Phosphate + H+ + UDP-N-acetylglucosamine enolpyruvate | cytosol | 2.5.1.7 | - | -
UDP-N-acetylmuramate:NADP+ oxidoreductase | NADH + H+ + UDP-N-acetylglucosamine enolpyruvate => NAD + UDP-MurNAc | cytosol | 1.1.1.158 | - | -
UDP-N-acetylmuramate:NADP+ oxidoreductase | NADPH + H+ + UDP-N-acetylglucosamine enolpyruvate => NADP + UDP-MurNAc | cytosol | 1.1.1.158 | - | -
rxn07474 | 2-Oxoglutarate + UDP-L-Ara4N => L-Glutamate + UDP-L-Ara4O | cytosol | 2.6.1.- | - | -
rxn07476 | Undecaprenylphosphate + UDP-L-Ara4FN <=> UDP + Undecaprenyl phosphate alpha-L-Ara4FN | cytosol | 2.7.8.- | - | -
N-acetylmuramate 6-phosphate hydrolase | H2O + MurNAc 6-phosphate => D-Lactate + N-Acetyl-D-glucosamine 6-phosphate | cytosol | 4.2.1.126 | - | -